Glutathione metabolism in Francisella tularensis subsp. tularensis TIGB03
Subsystem of Path2Models BMID000000140913, a genome-scale metabolic model of Francisella tularensis subsp. tularensis TIGB03. It holds 13 reactions and 10 genes.
The model assigns no subsystems; reactions are grouped by the KEGG pathway of their KEGG reaction, so a group may be only a fragment of its pathway. Arrows are two-way because the pipeline did not curate directions.

1. S-adenosylmethioninamine:spermidine 3-aminopropyltransferase, EC 2.5.1.16, 2.5.1.22
   H(+) + 5'-S-methyl-5'-thioadenosine + spermine(4+) ⇌ spermidine(3+) + S-adenosylmethioninaminium  (intracellular)
   Genes: FTU_0484

2. S-adenosylmethioninamine:putrescine 3-aminopropyltransferase, EC 2.5.1.16
   H(+) + spermidine(3+) + 5'-S-methyl-5'-thioadenosine ⇌ putrescine + S-adenosylmethioninaminium  (intracellular)
   Genes: FTU_0484

3. S-adenosylmethioninamine:cadaverine 3-aminopropyltransferase, EC 2.5.1.16
   H(+) + 5'-S-methyl-5'-thioadenosine + aminopropylcadaverine ⇌ S-adenosylmethioninaminium + cadaverine  (intracellular)
   Genes: FTU_0484

4. (5-Glutamyl)-peptide:amino-acid 5-glutamyltransferase, EC 2.3.2.2
   H2O + R-S-Glutathione ⇌ H(+) + R-S-Cysteinylglycine + L-glutamate  (intracellular)
   Genes: FTU_1213

5. R04951, EC 3.4.11.1, 3.4.11.2, 3.4.11.23, 3.4.13.-
   H2O + R-S-Cysteinylglycine ⇌ S-alkyl-L-cysteine + glycine  (intracellular)
   Genes: FTU_1790 or FTU_1130 or FTU_1344

6. gamma-L-glutamyl-L-cysteine:glycine ligase (ADP-forming), EC 6.3.2.3
   H(+) + glutathione + ADP + phosphate ⇌ glycine + ATP + L-gamma-glutamyl-L-cysteinate(1-)  (intracellular)
   Genes: FTU_0964

7. L-glutamate:L-cysteine gamma-ligase (ADP-forming), EC 6.3.2.2
   H(+) + L-gamma-glutamyl-L-cysteinate(1-) + ADP + phosphate ⇌ ATP + L-cysteine zwitterion + L-glutamate  (intracellular)
   Genes: FTU_0424

8. L-cysteinylglycine dipeptidase, EC 3.4.11.1, 3.4.11.2, 3.4.11.23, 3.4.13.-, 3.4.13.18, 3.4.13.3
   H2O + L-cysteinylglycine ⇌ glycine + L-cysteine zwitterion  (intracellular)
   Genes: FTU_1790 or FTU_1130 or FTU_1344

9. glutathione gamma-glutamylaminopeptidase, EC 2.3.2.2, 3.4.11.4, 3.4.19.13
   H2O + glutathione ⇌ L-cysteinylglycine + L-glutamate  (intracellular)
   Genes: FTU_1213

10. glutathione:L-amino-acid 5-glutamyltransferase, EC 2.3.2.2
   H(+) + an L-amino acid + glutathione ⇌ 5-L-glutamyl amino acid + L-cysteinylglycine  (intracellular)
   Genes: FTU_1213

11. Isocitrate:NADP+ oxidoreductase (decarboxylating), EC 1.1.1.42
   CO(2) + 2-oxoglutarate + NADPH ⇌ NADP(+) + isocitrate(3-)  (intracellular)
   Genes: FTU_1541

12. glutathione:NADP+ oxidoreductase, EC 1.6.4.2, 1.8.1.7
   H(+) + glutathione disulfide(2-) + NADPH ⇌ NADP(+) + 2 glutathione  (intracellular)
   Genes: FTU_0994

13. glutathione:hydrogen-peroxide oxidoreductase, EC 1.11.1.9
   hydrogen peroxide + 2 glutathione ⇌ glutathione disulfide(2-) + 2 H2O  (intracellular)
   Genes: FTU_0773